(bigg2-bar)-(iAF692).seqplus (SystemsBioinformatics/cbmpy-metadraft), a genome-scale metabolic model of an organism or community that the file does not name: subsystems with one or two reactions

1. Glutamate 5 semialdehyde dehydrogenase, EC 1.2.1.41
   L-Glutamate 5-phosphate + H+ + NADH => Phosphate + L-Glutamate 5-semialdehyde + NAD+  (cytosol)
   Genes: Mbar_A0482
2. L-glutamate 5-semialdehyde dehydratase (spontaneous)
   L-Glutamate 5-semialdehyde <=> H2O + H+ + 1-Pyrroline-5-carboxylate  (cytosol)
Subsystem: Proline Biosynthesis

1. Nitrite Reductase (NADPH), EC 1.7.1.4
   3 NADPH + Nitrite + 5 H+ => 3 NADP+ + Ammonium + 2 H2O  (cytosol)
   Genes: Mbar_A1597 or Mbar_A3664
2. Nitrite Reductase (NADH), EC 1.7.1.15, 1.7.1.4
   Nitrite + 5 H+ + 3 NADH => Ammonium + 2 H2O + 3 NAD+  (cytosol)
   Genes: Mbar_A1597 or Mbar_A3664
Subsystem: Nitrogen Metabolism

1. GLUS F420
   2-Oxoglutarate + L-Glutamine + Coenzyme ferredoxin 420-2 (reduced) => 2 L-Glutamate + Coenzyme ferredoxin 420-2 (oxidized)  (cytosol)
   Genes: (Mbar_A0663 or Mbar_A0664 or Mbar_A0665) and Mbar_A0227
Subsystem: Glutamate Metabolism